One subsystem of 936153.3 (emmamglass/PATHGENN), a genome-scale metabolic model of Enterococcus faecalis 62: 13 reactions and 9 genes.
The model file names no subsystems; reactions are grouped by the subsystem or pathway that their identifiers have in BiGG, VMH, KEGG or MetaCyc, so a group may be only a fragment of its pathway.
Gene identifiers with a prefix, such as dex:HWD60_13890, appear to be sequence matches in KEGG and can belong to other species.

1. (S)-3-Hydroxyisobutyryl-CoA hydro-lyase, EC 4.2.1.17
   Methacrylyl-CoA + H2O ⇌ (S)-3-Hydroxyisobutyryl-CoA  (cytosol)
   Genes: dex:HWD60_13890

2. Enoyl-Coa Hydratase, 3-Hydroxyisovaleryl-Coa Forming, EC 4.2.1.17
   Dimethylacryloyl-CoA + H2O ⇌ 3-Hydroxyisovaleryl-CoA  (cytosol)
   Genes: dex:HWD60_13890

3. Unsaturated Acyl-Coa Hydratase, EC 4.2.1.17
   2-methyl-3-hydroxy-butyryl-CoA ⇌ Tiglyl-CoA + H2O  (cytosol)
   Genes: dex:HWD60_13890

4. 3-Hydroxy-2-methylpropanoate:NAD+ oxidoreductase, EC 1.1.1.31, 1.1.1.35
   (2R)-3-hydroxy-2-methylpropanoate + NAD ⇌ (2S)-2-methyl-3-oxopropanoate + NADH + H+  (cytosol)
   Genes: agg:C1N71_08175 or efa:EF2889

5. (S)-Methylmalonate semialdehyde:NAD+ oxidoreductase, EC 1.2.1.3
   3-Oxo-2-methylpropanoate + H2O + NAD ⇌ Methylmalonate + NADH + 2 H+  (cytosol)
   Genes: efl:EF62_0622

6. Valine Transaminase, EC 2.6.1.42, 2.6.1.6
   2-Oxoglutarate + L-Valine ⇌ L-Glutamate + 3-Methyl-2-oxobutanoate  (cytosol)
   Genes: efa:EF1793

7. Isoleucine Transaminase, EC 2.6.1.42
   L-Isoleucine + 2-Oxoglutarate ⇌ L-Glutamate + 3MOP  (cytosol)
   Genes: efa:EF1793

8. BRANCHED-CHAINAMINOTRANSFERLEU-RXN, EC 2.6.1.42, 2.6.1.6, 2.6.1.67
   L-Leucine + 2-Oxoglutarate ⇌ L-Glutamate + 4MOP  (cytosol)
   Genes: efa:EF1793

9. 3-methyl-2-oxobutanoate dehydrogenase, 4-Methyl-2-oxopentanoate transforming, EC 1.2.4.4
   TPP + 4MOP + H+ ⇌ CO2 + 3-Methyl-1-hydroxybutyl-TPP  (cytosol)
   Genes: vbs:EGM51_15505 or efa:EF1659 or efl:EF62_2038

10. 3-methyl-2-oxobutanoate dehydrogenase, 3-Methyl-2-oxopentanoate transforming, EC 1.2.4.4
   3MOP + TPP + H+ ⇌ 2-Methyl-1-hydroxybutyl-TPP + CO2  (cytosol)
   Genes: vbs:EGM51_15505 or efa:EF1659 or efl:EF62_2038

11. 3-methyl-2-oxobutanoate dehydrogenase, EC 1.2.4.4
   TPP + H+ + 3-Methyl-2-oxobutanoate ⇌ CO2 + 2-Methyl-1-hydroxypropyl-TPP  (cytosol)
   Genes: vbs:EGM51_15505 or efa:EF1659 or efl:EF62_2038

12. 3-methyl-2-oxobutanoate dehydrogenase, 2-Methyl-1-hydroxypropyl-ThPP transforming, EC 1.2.4.4
   2-Methyl-1-hydroxypropyl-TPP + Lipoamide ⇌ TPP + S-(2-Methylpropionyl)-dihydrolipoamide  (cytosol)
   Genes: vbs:EGM51_15505 or efa:EF1659 or efl:EF62_2038

13. Dihydrolipoyllysine-Residue (2-Methylpropanoyl)Transferase, Isobutyryl-Coa Forming, EC 2.3.1.168
   CoA + S-(2-Methylpropionyl)-dihydrolipoamide ⇌ Isobutyryl-CoA + Dihydrolipoamide  (cytosol)
   Genes: efl:EF62_2036

Genes: vbs:EGM51_15505, efa:EF1659, efl:EF62_2038, dex:HWD60_13890, agg:C1N71_08175, efa:EF2889, efl:EF62_0622, efl:EF62_2036, efa:EF1793

Subsystem: Valine, leucine and isoleucine degradation